One subsystem of AGORA2 Pseudomonas fluorescens SS101, a genome-scale metabolic model of Pseudomonas fluorescens SS101, version 2.01: 9 reactions and 15 genes.
Reactions are grouped by the subsystem they have in other AGORA2 strains.

- Acetyl-CoA + Butanoyl-CoA <=> 3-Oxohexanoyl-CoA + CoA in the cytoplasm. acetyl-CoA C-acyltransferase (butanoyl-CoA) (r) (EC 2.3.1.16), encoded by PFLSS101_RS08895 or PFLSS101_RS23115 or PFLSS101_RS07040 or PFLSS101_RS18740 or PFLSS101_RS15870 or PFLSS101_RS16710 or PFLSS101_RS13730 or PFLSS101_RS15350 or PFLSS101_RS07040 or PFLSS101_RS18740 or PFLSS101_RS08895 or PFLSS101_RS16710 or PFLSS101_RS15350 or PFLSS101_RS23115 or PFLSS101_RS13730. MetaNetX MNXR343.
- Acetyl-CoA + Hexanoyl-CoA (n-C6:0CoA) <=> 3-Oxooctanoyl-CoA + CoA in the cytoplasm. acetyl-CoA C-acyltransferase (hexanoyl-CoA) (r) (EC 2.3.1.16), encoded by PFLSS101_RS15350 or PFLSS101_RS13730 or PFLSS101_RS16710 or PFLSS101_RS15870 or PFLSS101_RS07040 or PFLSS101_RS18740 or PFLSS101_RS23115 or PFLSS101_RS08895. MetaNetX MNXR344.
- Acetyl-CoA + Octanoyl-CoA (n-C8:0CoA) <=> 3-Oxodecanoyl-CoA + CoA in the cytoplasm. acetyl-CoA C-acyltransferase (octanoyl-CoA) (r) (EC 2.3.1.16), encoded by PFLSS101_RS15350 or PFLSS101_RS13730 or PFLSS101_RS15870 or PFLSS101_RS16710 or PFLSS101_RS23115 or PFLSS101_RS08895 or PFLSS101_RS07040 or PFLSS101_RS18740. MetaNetX MNXR345.
- Acetyl-CoA + Decanoyl-CoA (n-C10:0CoA) <=> 3-Oxododecanoyl-CoA + CoA in the cytoplasm. acetyl-CoA C-acyltransferase (decanoyl-CoA) (r) (EC 2.3.1.16), encoded by PFLSS101_RS18740 or PFLSS101_RS07040 or PFLSS101_RS08895 or PFLSS101_RS23115 or PFLSS101_RS16710 or PFLSS101_RS15870 or PFLSS101_RS13730 or PFLSS101_RS15350. MetaNetX MNXR346.
- Acetyl-CoA + Dodecanoyl-CoA (n-C12:0CoA) <=> 3-Oxotetradecanoyl-CoA + CoA in the cytoplasm. acetyl-CoA C-acyltransferase (dodecanoyl-CoA) (r) (EC 2.3.1.16), encoded by PFLSS101_RS07040 or PFLSS101_RS18740 or PFLSS101_RS23115 or PFLSS101_RS08895 or PFLSS101_RS13730 or PFLSS101_RS15350 or PFLSS101_RS16710 or PFLSS101_RS15870. MetaNetX MNXR347.
- Acetyl-CoA + Tetradecanoyl-CoA (n-C14:0CoA) <=> 3-oxopalmitoyl-CoA(4-) + CoA in the cytoplasm. acetyl-CoA C-acyltransferase (tetradecanoyl-CoA) (r) (EC 2.3.1.16), encoded by PFLSS101_RS15870 or PFLSS101_RS16710 or PFLSS101_RS15350 or PFLSS101_RS13730 or PFLSS101_RS18740 or PFLSS101_RS07040 or PFLSS101_RS08895 or PFLSS101_RS23115. MetaNetX MNXR348.
- Acetyl-CoA + ATP + Bicarbonate => ADP + H+ + Malonyl-CoA + phosphate in the cytoplasm. Acetyl Coenzyme A Carboxylase (EC 6.4.1.2), encoded by PFLSS101_RS03160. Rhea 11311; KEGG R00742; MetaNetX MNXR95219.
- acyl carrier protein + Malonyl-CoA <=> CoA + Malonyl-[acyl-carrier protein] in the cytoplasm. Malonyl Coenzyme A-Acp Transacylase (EC 2.3.1.85), encoded by PFLSS101_RS19780 or PFLSS101_RS01985. MetaNetX MNXR35619.
- acyl carrier protein + Acetyl-CoA <=> Acetyl-ACP + CoA in the cytoplasm. Acetyl Coenzyme A Acp Transacylase (EC 2.3.1.38), encoded by (PFLSS101_RS13915 or PFLSS101_RS19765) and (PFLSS101_RS08255 or PFLSS101_RS07790). MetaNetX MNXR35617.

Subsystem: Fatty acid oxidation